Tryptophan metabolism in Staphylococcus epidermidis VCU081
Subsystem of AGORA2 Staphylococcus epidermidis VCU081, a genome-scale metabolic model of Staphylococcus epidermidis VCU081, version 2.01. It holds 14 reactions and 21 genes.

1. Acetyl Coenzyme A C-Acetyltransferase, EC 2.3.1.9
   2 Acetyl-CoA <=> Acetoacetyl-CoA + Coenzyme A  (cytosol)
   Genes: (SEVCU081_RS06600 or SEVCU081_RS00450) or (SEVCU081_RS00450 or SEVCU081_RS06600 or EQW00_RS10910 [WP_001832124.1])

2. 2-Aminomuconate Reductase, EC 1.5.1.-
   2-aminomuconate(2-) + Water + proton + Nicotinamide adenine dinucleotide phosphate - reduced => 2-oxoadipate(2-) + Nicotinamide adenine dinucleotide phosphate + Ammonium  (cytosol)
   Genes: WP_002438089.1

3. anthranilate synthase, EC 4.1.3.27
   chorismate + L-glutamine => anthranilate + L-glutamate + proton + Pyruvate  (cytosol)
   Genes: 904326.3.322_2.peg or 904326.3.323_1.peg

4. anthranilate phosphoribosyltransferase, EC 2.4.2.18
   anthranilate + 5-Phospho-alpha-D-ribose 1-diphosphate => Diphosphate + N-(5-Phospho-D-ribosyl)anthranilate  (cytosol)
   Genes: 904326.3.321_5.peg

5. phosphoribosylanthranilate isomerase, EC 5.3.1.24
   N-(5-Phospho-D-ribosyl)anthranilate <=> 1-(2-Carboxyphenylamino)-1-deoxy-D-ribulose 5-phosphate  (cytosol)
   Genes: 904326.3.319_6.peg

6. indole-3-glycerol-phosphate synthase, EC 4.1.1.48
   1-(2-Carboxyphenylamino)-1-deoxy-D-ribulose 5-phosphate + proton => C-(3-Indolyl)-glycerol 3-phosphate + Carbon dioxide + Water  (cytosol)
   Genes: 904326.3.320_9.peg

7. tryptophan synthase (indoleglycerol phosphate), EC 4.2.1.20
   C-(3-Indolyl)-glycerol 3-phosphate + L-serine => Glyceraldehyde 3-phosphate + Water + L-tryptophan  (cytosol)
   Genes: 904326.3.317_10.peg or 904326.3.318_11.peg

8. (1S,2R)-1-C-(indol-3-yl)glycerol 3-phosphate, EC 4.2.1.20
   C-(3-Indolyl)-glycerol 3-phosphate <=> Glyceraldehyde 3-phosphate + Indole  (cytosol)
   Genes: (SEVCU081_RS09345 and SEVCU081_RS09350) or SEVCU081_RS10575

9. tryptophan synthase (indole), EC 4.2.1.122, 4.2.1.20
   Indole + L-serine => Water + L-tryptophan  (cytosol)
   Genes: (SEVCU081_RS09345 and SEVCU081_RS09350) or SEVCU081_RS10575

10. anthranilate synthase 2, EC 4.1.3.27
   chorismate + Ammonium => anthranilate + Water + proton + Pyruvate  (cytosol)
   Genes: SEVCU081_RS09320 and SEVCU081_RS09325

11. 5-(2-Formylethyl)-4,6-dihydroxypicolinate: NADP+ Oxidoreductase
   5-(beta-Formylethyl)-4,6-dihydroxypicolinate + Water + Nicotinamide adenine dinucleotide phosphate <=> 5-(beta-Carboxyethyl)-4,6-dihydroxypicolinate + 2 proton + Nicotinamide adenine dinucleotide phosphate - reduced  (cytosol)
   Genes: WP_002439689.1 or SEVCU081_RS09450

12. 5-(2-Formylethyl)-4,6-dihydroxypicolinate: NAD+ Oxidoreductase
   5-(beta-Formylethyl)-4,6-dihydroxypicolinate + Water + Nicotinamide adenine dinucleotide <=> 5-(beta-Carboxyethyl)-4,6-dihydroxypicolinate + 2 proton + Nicotinamide adenine dinucleotide - reduced  (cytosol)
   Genes: SEVCU081_RS09450 or WP_002439689.1

13. Catalase, EC 1.11.1.6
   2 3-hydroxyanthranilate + 4 O2 => Cinnavalininate + 2 Hydrogen peroxide + 4 proton + 2 superoxide  (cytosol)
   Genes: SEVCU081_RS08905 or WP_002439632.1

14. Picolinic Acid Decarboxylase, EC 4.1.1.45
   cis,cis-2-amino-3-(3-oxoprop-1-enyl)but-2-enedioate + proton => 2-aminomuconate 6-semialdehyde(1-) + Carbon dioxide  (cytosol)
   Genes: WP_001832979.1